Butanoate metabolism in an organism or community that the file does not name
Subsystem of P2_D5 (Mvgnu/glyclact), a genome-scale metabolic model of an organism or community that the file does not name. It holds 14 reactions and 14 genes.
The model file names no subsystems; reactions are grouped by the subsystem or pathway that their identifiers have in BiGG, VMH, KEGG or MetaCyc, so a group may be only a fragment of its pathway.

reaction | equation | compartment | EC | gene rule | PMID
ALCD4y: Alcohol dehydrogenase (butanol) NADP depnedent | Butanol + NADP+ => Butanal + H+ + NADPH | cytosol | 1.1.1.-, 1.1.1.1, 1.1.1.188, 1.1.1.2, 1.1.1.21 | - | -
BTS: Butanol synthase | Butanal + H+ + NADH <=> 1-Butanol + NAD+ | cytosol | 1.1.1.- | NAIGPMMC_00068 or NAIGPMMC_01198 or NAIGPMMC_01467 or NAIGPMMC_02150 or NAIGPMMC_02332 or NAIGPMMC_03168 | -
BTS_nadph: Butanol synthase (NADPH) | Butanal + H+ + NADPH => 1-Butanol + NADP+ | cytosol | 1.1.1.-, 1.1.1.1, 1.1.1.188, 1.1.1.2, 1.1.1.21 | - | -
BDH: 3-HYDROXYBUTYRATE-DEHYDROGENASE-RXN | (R)-3-Hydroxybutanoate + NAD+ <=> Acetoacetate + H+ + NADH | cytosol | 1.1.1.30 | NAIGPMMC_01057 | -
BNOCA | Butanoyl-CoA + H+ + NADPH => Butanal + CoA + NADP+ | cytosol | - | NAIGPMMC_03168 | -
BTCOARx: Butyryl-coA reductase (NADH) | Butanoyl-CoA + H+ + NADH => Butanal + CoA + NAD+ | cytosol | 1.2.1.10, 1.2.1.57, 1.2.1.87 | NAIGPMMC_03168 | -
HCO3E: HCO3 equilibration reaction | CO2 + H2O <=> H+ + Bicarbonate | cytosol | 4.2.1.1 | NAIGPMMC_00547 or NAIGPMMC_02139 or NAIGPMMC_02140 or NAIGPMMC_02479 or NAIGPMMC_02857 (can also be spontaneous) | -
HMGL_2 | Hydroxymethylglutaryl CoA => Acetoacetate + Acetyl-CoA | cytosol | - | - | -
VACOAI_2 | 4 H+ + Vinylacetyl-CoA <=> Crotonyl-CoA | cytosol | - | - | -
ACTD: Acetoin dehydrogenase | R Acetoin + NAD+ => Diacetyl + H+ + NADH | cytosol | 1.1.1.303 | NAIGPMMC_03335 or NAIGPMMC_03834 | -
ACTD_1 | Diacetyl + NADH + H+ => R Acetoin + NAD+ | cytosol | - | NAIGPMMC_03335 | -
ACTDa: Acetoin dehydrogenase | R Acetoin + NADP+ => Diacetyl + H+ + NADPH | cytosol | - | NAIGPMMC_03335 or NAIGPMMC_03834 | -
SAOR | Diacetyl + NADH + H+ => S-acetoin + NAD+ | cytosol | - | NAIGPMMC_03335 | -
ARSR | R Acetoin <=> S-acetoin | cytosol | - | - | -